Lactobacillus oris strain J-1 (Tjmoutinho/Lactobacillus): Butanoate metabolism
Organism: Limosilactobacillus oris
3 reactions and 5 genes.
The model file names no subsystems; reactions are grouped by the subsystem or pathway that their identifiers have in BiGG, VMH, KEGG or MetaCyc, so a group may be only a fragment of its pathway.

1. (R,R)-Butane-2,3-diol:NAD+ oxidoreductase, EC 1.1.1.4
   NAD + BDOH ⇌ NADH + H+ + ACTN  (cytosol)
   Genes: 1632_._6_._peg_._2342 or 1632_._6_._peg_._3194

2. (R)-Acetoin racemase, EC 5.1.2.4
   ACTN ⇌ (S)-Acetoin  (cytosol)
   Genes: 1632_._6_._peg_._2042 or 1632_._6_._peg_._2605 or 1632_._6_._peg_._301

3. Acetoin:NAD+ oxidoreductase, EC 1.1.1.-, 1.1.1.304, 1.1.1.5
   NAD + ACTN ⇌ NADH + H+ + DTYL  (cytosol)
   Genes: 1632_._6_._peg_._2342 or 1632_._6_._peg_._3194

Genes: 1632_._6_._peg_._2342, 1632_._6_._peg_._3194, 1632_._6_._peg_._2042, 1632_._6_._peg_._2605, 1632_._6_._peg_._301